iVS941_fixed (DanniD3/REI601M_lokaverkefni): Nucleotide Salvage Pathway
Organism: an organism or community that the file does not name
43 reactions.
The model file names no subsystems; reactions are grouped by the subsystem or pathway that their identifiers have in BiGG, VMH, KEGG or MetaCyc, so a group may be only a fragment of its pathway.

reaction | equation | compartment | EC | gene rule | PMID
ADD: adenine deaminase | H+ + H2O + Adenine => Ammonium + Hypoxanthine | cytoplasm | 3.5.4.2 | - | -
HXPRT: hypoxanthine phosphoribosyltransferase Hypoxanthine | 5-Phospho-alpha-D-ribose 1-diphosphate + Hypoxanthine => IMP C10H11N4O8P + Diphosphate | cytoplasm | 2.4.2.8 | - | -
ADK1: adenylate kinase | AMP C10H12N5O7P + ATP C10H12N5O13P3 <=> 2 ADP C10H12N5O10P2 | cytoplasm | 2.7.4.3 | - | -
ADK3: adentylate kinase GTP | AMP C10H12N5O7P + GTP C10H12N5O14P3 <=> GDP C10H12N5O11P2 + ADP C10H12N5O10P2 | cytoplasm | 2.7.4.10, 2.7.4.4 | - | -
ADK4: adentylate kinase ITP | AMP C10H12N5O7P + ITP C10H11N4O14P3 <=> ADP C10H12N5O10P2 + IDP C10H11N4O11P2 | cytoplasm | - | - | -
ADNCYC: adenylate cyclase | ATP C10H12N5O13P3 => Diphosphate + CAMP C10H11N5O6P | cytoplasm | 4.6.1.1 | - | -
ADNK1: adenosine kinase | ATP C10H12N5O13P3 + Adenosine => AMP C10H12N5O7P + H+ + ADP C10H12N5O10P2 | cytoplasm | 2.7.1.20, 2.7.1.74 | - | -
ADPT: adenine phosphoribosyltransferase | 5-Phospho-alpha-D-ribose 1-diphosphate + Adenine => AMP C10H12N5O7P + Diphosphate | cytoplasm | 2.4.2.7, 2.4.2.8 | - | -
CSND: Cytosine deaminase | H+ + H2O + Cytosine => Ammonium + Uracil | cytoplasm | 3.5.4.1 | - | -
DURIPP: deoxyuridine phosphorylase | Phosphate + Deoxyuridine <=> Uracil + 2-Deoxy-D-ribose 1-phosphate | cytoplasm | 2.4.2.1, 2.4.2.2, 2.4.2.3 | - | -
TMDPP: thymidine phosphorylase | Phosphate + Thymidine C10H14N2O5 <=> 2-Deoxy-D-ribose 1-phosphate + Thymine C5H6N2O2 | cytoplasm | 2.4.2.2, 2.4.2.4 | - | -
CYTK1: cytidylate kinase CMP | ATP C10H12N5O13P3 + CMP C9H12N3O8P <=> ADP C10H12N5O10P2 + CDP C9H12N3O11P2 | cytoplasm | 2.7.4.14, 2.7.4.25 | - | -
NDPK3: nucleoside-diphosphate kinase ATP CDP | ATP C10H12N5O13P3 + CDP C9H12N3O11P2 <=> ADP C10H12N5O10P2 + CTP C9H12N3O14P3 | cytoplasm | 2.7.4.6 | - | -
NTP5: nucleoside-triphosphatase CTP | H2O + CTP C9H12N3O14P3 => H+ + Phosphate + CDP C9H12N3O11P2 | cytoplasm | 3.6.1.15, 3.6.1.5 | - | -
RNDR3: ribonucleoside-diphosphate reductase CDP | Reduced thioredoxin + CDP C9H12N3O11P2 => H2O + Oxidized thioredoxin + DCDP C9H12N3O10P2 | cytoplasm | 1.17.4.1 | - | -
CYTK2: cytidylate kinase dCMP | ATP C10H12N5O13P3 + DCMP C9H12N3O7P <=> ADP C10H12N5O10P2 + DCDP C9H12N3O10P2 | cytoplasm | 2.7.4.13, 2.7.4.14, 2.7.4.25 | - | -
NDPK7: nucleoside-diphosphate kinase ATP dCDP | ATP C10H12N5O13P3 + DCDP C9H12N3O10P2 <=> ADP C10H12N5O10P2 + DCTP C9H12N3O13P3 | cytoplasm | 2.7.4.6 | - | -
DCTPD: dCTP deaminase | H+ + H2O + DCTP C9H12N3O13P3 => Ammonium + DUTP C9H11N2O14P3 | cytoplasm | 3.5.4.13 | - | -
NDPK6: nucleoside-diphosphate kinase ATP dUDP | ATP C10H12N5O13P3 + DUDP C9H11N2O11P2 <=> ADP C10H12N5O10P2 + DUTP C9H11N2O14P3 | cytoplasm | 2.7.4.6 | - | -
RNTR3: ribonucleoside-triphosphate reductase CTP | CTP C9H12N3O14P3 + Reduced thioredoxin => H2O + Oxidized thioredoxin + DCTP C9H12N3O13P3 | cytoplasm | 1.17.4.2 | - | -
DADK: deoxyadenylate kinase | ATP C10H12N5O13P3 + DAMP C10H12N5O6P <=> ADP C10H12N5O10P2 + DADP C10H12N5O9P2 | cytoplasm | 2.7.4.11, 2.7.4.13, 2.7.4.3 | - | -
NDPK8: nucleoside-diphosphate kinase ATP dADP | ATP C10H12N5O13P3 + DADP C10H12N5O9P2 <=> ADP C10H12N5O10P2 + DATP C10H12N5O12P3 | cytoplasm | 2.7.4.6 | - | -
GUAD: guanine deaminase | H+ + H2O + Guanine => Ammonium + Xanthine | cytoplasm | 3.5.4.3 | - | -
XPPT: xanthine phosphoribosyltransferase | 5-Phospho-alpha-D-ribose 1-diphosphate + Xanthine => Diphosphate + Xanthosine 5'-phosphate | cytoplasm | 2.4.2.22, 2.4.2.8 | - | -
GUAPRT: guanine phosphoribosyltransferase | 5-Phospho-alpha-D-ribose 1-diphosphate + Guanine => Diphosphate + GMP C10H12N5O8P | cytoplasm | 2.4.2.22, 2.4.2.7, 2.4.2.8 | - | -
GK1: guanylate kinase GMP ATP | ATP C10H12N5O13P3 + GMP C10H12N5O8P <=> GDP C10H12N5O11P2 + ADP C10H12N5O10P2 | cytoplasm | 2.7.4.8 | - | -
NDPK1: nucleoside-diphosphate kinase ATP GDP | GDP C10H12N5O11P2 + ATP C10H12N5O13P3 <=> GTP C10H12N5O14P3 + ADP C10H12N5O10P2 | cytoplasm | 2.7.4.6 | - | -
NTP3: nucleoside-triphosphatase GTP | GTP C10H12N5O14P3 + H2O => GDP C10H12N5O11P2 + H+ + Phosphate | cytoplasm | 3.6.1.15, 3.6.1.5, 3.6.5.1 | - | -
RNDR1: ribonucleoside-diphosphate reductase ADP | ADP C10H12N5O10P2 + Reduced thioredoxin => H2O + Oxidized thioredoxin + DADP C10H12N5O9P2 | cytoplasm | 1.17.4.1 | - | -
RNDR2: ribonucleoside-diphosphate reductase GDP | GDP C10H12N5O11P2 + Reduced thioredoxin => H2O + Oxidized thioredoxin + DGDP C10H12N5O10P2 | cytoplasm | 1.17.4.1 | - | -
NDPK5: nucleoside-diphosphate kinase ATP dGDP | ATP C10H12N5O13P3 + DGDP C10H12N5O10P2 <=> ADP C10H12N5O10P2 + DGTP C10H12N5O13P3 | cytoplasm | 2.7.4.6 | - | -
NTP4: nucleoside-triphosphatase dGTP | H2O + DGTP C10H12N5O13P3 => H+ + Phosphate + DGDP C10H12N5O10P2 | cytoplasm | 3.6.1, 3.6.1.15 | - | -
RNTR1: ribonucleoside-triphosphate reductase ATP | ATP C10H12N5O13P3 + Reduced thioredoxin => H2O + Oxidized thioredoxin + DATP C10H12N5O12P3 | cytoplasm | 1.17.4.2 | - | -
RNTR2: ribonucleoside-triphosphate reductase GTP | GTP C10H12N5O14P3 + Reduced thioredoxin => H2O + Oxidized thioredoxin + DGTP C10H12N5O13P3 | cytoplasm | 1.17.4.2 | - | -
TMDK1: thymidine kinase ATP thymidine | ATP C10H12N5O13P3 + Thymidine C10H14N2O5 => H+ + ADP C10H12N5O10P2 + DTMP C10H13N2O8P | cytoplasm | 2.7.1.145, 2.7.1.21 | - | -
DTMPK: dTMP kinase | ATP C10H12N5O13P3 + DTMP C10H13N2O8P <=> ADP C10H12N5O10P2 + DTDP C10H13N2O11P2 | cytoplasm | 2.7.4.12, 2.7.4.13, 2.7.4.9 | - | -
NDPK4: nucleoside-diphosphate kinase ATP dTDP | ATP C10H12N5O13P3 + DTDP C10H13N2O11P2 <=> ADP C10H12N5O10P2 + DTTP C10H13N2O14P3 | cytoplasm | 2.7.4.6 | - | -
TMDS: thymidylate synthase | 5,10-Methylenetetrahydrofolate + DUMP C9H11N2O8P => DTMP C10H13N2O8P + 7,8-Dihydrofolate | cytoplasm | 2.1.1.45 | - | -
UMPK: UMP kinase | ATP C10H12N5O13P3 + UMP C9H11N2O9P <=> ADP C10H12N5O10P2 + UDP C9H11N2O12P2 | cytoplasm | 2.7.4.14, 2.7.4.22, 2.7.4.4 | - | -
NDPK2: nucleoside-diphosphate kinase ATP UDP | ATP C10H12N5O13P3 + UDP C9H11N2O12P2 <=> ADP C10H12N5O10P2 + UTP C9H11N2O15P3 | cytoplasm | 2.7.4.6 | - | -
RNTR4: ribonucleoside-triphosphate reductase UTP | UTP C9H11N2O15P3 + Reduced thioredoxin => H2O + Oxidized thioredoxin + DUTP C9H11N2O14P3 | cytoplasm | 1.17.4.2 | - | -
RNDR4: ribonucleoside-diphosphate reductase UDP | UDP C9H11N2O12P2 + Reduced thioredoxin => H2O + Oxidized thioredoxin + DUDP C9H11N2O11P2 | cytoplasm | 1.17.4.1 | - | -
URIDK2r: uridylate kinase dUMP | ATP C10H12N5O13P3 + DUMP C9H11N2O8P <=> ADP C10H12N5O10P2 + DUDP C9H11N2O11P2 | cytoplasm | 2.7.4.13, 2.7.4.4, 2.7.4.9 | - | -